Path2Models BMID000000140650: Nitrotoluene degradation
Organism: Chloroflexus aurantiacus (strain ATCC 29364 / DSM 637 / Y-400-fl)
1 reaction and 4 genes.
The model assigns no subsystems; reactions are grouped by the KEGG pathway of their KEGG reaction, so a group may be only a fragment of its pathway. Arrows are two-way because the pipeline did not curate directions.

- 2,4-Diamino-6-nitrotoluene ⇌ 2,4-Diamino-6-hydroxylaminotoluene in the intracellular. R08034 (EC 1.12.7.2, 1.12.99.6, 1.2.7.1, 1.2.7.4, 1.2.99.2, 2.1.1.245), encoded by Chy400_3736 or Chy400_3738 or Chy400_2995 or Chy400_2996.